One subsystem of The Consensus Genome-Scale Metabolic Model of Yeast (hongzhonglu/digital_cell_course), a genome-scale metabolic model of Saccharomyces cerevisiae S288C: 4 reactions and 1 gene.

- 4-hydroxybenzoyl-CoA + H2O -> 4-hydroxybenzoate + CoA + H+ in the mitochondrion. 4-hydroxybenzoate formation, no gene assigned. PMID 11583838.
- geranylgeranyl diphosphate + isopentenyl diphosphate -> diphosphate + pentaprenyl diphosphate in the cytoplasm. geranylgeranyltranstransferase, no gene assigned. PMID 15792955.
- chorismate -> 4-hydroxybenzoate + pyruvate in the cytoplasm. chorismate pyruvate lyase, no gene assigned.
- H+ + NADPH + 2 quinone <-> NADP(+) + 2 1,4-benzosemiquinone in the cytoplasm. NADPH2:quinone oxidoreductase (EC 1.6.5.5), encoded by ZTA1. added after new annotation (PR #142)

Subsystem: Ubiquinone and other terpenoid-quinone biosynthesis